Organism: Mus musculus
Category: Metabolic
Propagated by homology from PW019691

## Description
A triglyceride (TG, triacylglycerol, TAG, or triacylglyceride) is an ester derived from glycerol and three fatty acids. Triglycerides are the main constituents of body fat in humans and other animals, as well as vegetable fat. They are also present in the blood to enable the bidirectional transference of adipose fat and blood glucose from the liver, and are a major component of human skin oils. (Wikipedia) De novo biosynthesis of triglycerides is also known as the phosphatidic acid pathway, and it is mainly associated with the liver and adipose tissue. All membrane-localized enzymes are coloured dark green in the image. First, dihydroxyacetone phosphate (or glycerone phosphate) from glycolysis is used by the cytosolic enzyme glycerol-3-phosphate dehydrogenase [NAD(+)] to synthesize sn-glycerol 3-phosphate. Second, the mitochondrial outer membrane enzyme glycerol-3-phosphate acyltransferase esterifies an acyl-group to the sn-1 position of sn-glycerol 3-phosphate to form 1-acyl-sn-glycerol 3-phosphate (lysophosphatidic acid or LPA). The next three steps are localized to the endoplasmic reticulum membrane. The enzyme 1-acyl-sn-glycerol-3-phosphate acyltransferase converts LPA into phosphatidic acid (1,2-diacyl-sn-glycerol 3-phosphate) by esterifying an acyl-group to the sn-2 position of the glycerol backbone. Next, magnesium-dependent phosphatidate phosphatase catalyzes the conversion of phosphatidic acid into diacylglycerol. Last, the enzyme diacylglycerol O-acyltransferase synthesizes triacylglycerol from diacylglycerol and a fatty acyl-CoA.

## Proteins
Glycerol-3-phosphate dehydrogenase [NAD(+)], cytoplasmic (Gpd1, P13707)

## Metabolites
Clupanodonoyl-CoA; Coenzyme A; DG(18:0/22:5(7Z,10Z,13Z,16Z,19Z)/0:0); Dihydroxyacetone phosphate; Eicosanoyl-CoA; Glycerol 3-phosphate; Hydrogen Ion; LysoPA(18:0/0:0); NAD; NADH; PA(18:0/22:5(7Z,10Z,13Z,16Z,19Z)); Phosphate; Stearoyl-CoA; TG(18:0/22:5(7Z,10Z,13Z,16Z,19Z)/20:0); Water

## Reactions among these elements
1. Dihydroxyacetone phosphate + NADH => Glycerol 3-phosphate + NAD; catalysed by Glycerol-3-phosphate dehydrogenase [NAD(+)], cytoplasmic (Gpd1)
2. Stearoyl-CoA + Glycerol 3-phosphate => Coenzyme A + LysoPA(18:0/0:0); catalysed by Glycerol-3-phosphate acyltransferase (Gpam), glycerol-3-phosphate acyltransferase
3. LysoPA(18:0/0:0) + Clupanodonoyl-CoA => Coenzyme A + PA(18:0/22:5(7Z,10Z,13Z,16Z,19Z)); catalysed by 1-Acyl-sn-glycerol-3-phosphate acyltransferase (Agpat2)
4. PA(18:0/22:5(7Z,10Z,13Z,16Z,19Z)) + Water => DG(18:0/22:5(7Z,10Z,13Z,16Z,19Z)/0:0) + Phosphate; catalysed by Phosphatidate phosphatase (Lpin1)
5. DG(18:0/22:5(7Z,10Z,13Z,16Z,19Z)/0:0) + Eicosanoyl-CoA => TG(18:0/22:5(7Z,10Z,13Z,16Z,19Z)/20:0) + Coenzyme A; catalysed by Diacylglycerol O-acyltransferase

Pathway: De Novo Triacylglycerol Biosynthesis TG(18:0/22:5(7Z,10Z,13Z,16Z,19Z)/20:0) (PW135007)